EMBL GEMs Staphylococcus epidermidis ATCC 12228: Histidine metabolism
Organism: Staphylococcus epidermidis ATCC 12228
10 reactions and 9 genes.
The model file names no subsystems; reactions are grouped by the subsystem or pathway that their identifiers have in BiGG, VMH, KEGG or MetaCyc, so a group may be only a fragment of its pathway.

- ATP + Alpha-D-Ribose 5-phosphate ⇌ AMP + H+ + 5-Phospho-alpha-D-ribose 1-diphosphate in the cytosol. Phosphoribosylpyrophosphate synthetase (EC 2.7.6.1), encoded by NP_765838.1.
- ATP + 5-Phospho-alpha-D-ribose 1-diphosphate → Diphosphate + 1-(5-Phosphoribosyl)-ATP in the cytosol. ATP phosphoribosyltransferase (EC 2.4.2.17), encoded by NP_763826.1.
- H2O + 1-(5-Phosphoribosyl)-ATP → H+ + Diphosphate + 1-(5-Phosphoribosyl)-AMP in the cytosol. Phosphoribosyl-ATP pyrophosphatase (EC 3.6.1.31), encoded by NP_763832.1.
- H2O + 1-(5-Phosphoribosyl)-AMP → 1-(5-Phosphoribosyl)-5-[(5-phosphoribosylamino)methylideneamino]imidazole-4-carboxamide in the cytosol. Phosphoribosyl-AMP cyclohydrolase (EC 3.5.4.19), encoded by NP_763832.1.
- 1-(5-Phosphoribosyl)-5-[(5-phosphoribosylamino)methylideneamino]imidazole-4-carboxamide ⇌ 5-[(5-phospho-1-deoxyribulos-1-ylamino)methylideneamino]-1-(5-phosphoribosyl)imidazole-4-carboxamide in the cytosol. 1-(5-phosphoribosyl)-5-[(5-phosphoribosylamino)methylideneamino)imidazole-4-carboxamide isomerase (EC 5.3.1.16), encoded by NP_763830.1.
- L-Glutamine + 5-[(5-phospho-1-deoxyribulos-1-ylamino)methylideneamino]-1-(5-phosphoribosyl)imidazole-4-carboxamide → 5-Amino-1-(5-Phospho-D-ribosyl)imidazole-4-carboxamide + D-erythro-1-(Imidazol-4-yl)glycerol 3-phosphate + L-Glutamate + H+ in the cytosol. Imidazole-glycerol-3-phosphate synthase (EC 4.1.3.-), encoded by NP_763829.1 and NP_763831.1.
- D-erythro-1-(Imidazol-4-yl)glycerol 3-phosphate → H2O + 3-(Imidazol-4-yl)-2-oxopropyl phosphate in the cytosol. Imidazoleglycerol-phosphate dehydratase (EC 4.2.1.19), encoded by NP_763828.1.
- L-Glutamate + 3-(Imidazol-4-yl)-2-oxopropyl phosphate → 2-Oxoglutarate + L-Histidinol phosphate in the cytosol. Histidinol-phosphate transaminase (EC 2.6.1.9), encoded by NP_764059.1.
- H2O + L-Histidinol phosphate → L-Histidinol + Phosphate in the cytosol. Histidinol-phosphatase (EC 3.1.3.15), no gene assigned.
- H2O + L-Histidinol + 2 Nicotinamide adenine dinucleotide → 3 H+ + L-Histidine + 2 Nicotinamide adenine dinucleotide - reduced in the cytosol. Histidinol dehydrogenase (EC 1.1.1.23), encoded by NP_763827.1.

Genes: NP_763826.1, NP_763827.1, NP_764059.1, NP_763829.1, NP_763831.1, NP_763828.1, NP_763832.1, NP_763830.1, NP_765838.1